Lahtvee2016 - Automatically generated model for S. cerevisiae - osmo600_1 (BioModels MODEL1511100015): genome-scale metabolic model of Saccharomyces cerevisiae

The model has 977 reactions, 1264 metabolites and 0 genes. Metabolites by compartment: cytosol 909, boundary 132, extracellular 131, mitochondria 92.

Subsystems (reactions, genes):
- Xchange reactions: 260, 0
- Transport, extracellular: 92, 0
- Salvage pathways: 57, 0
- Fatty acid biosynthesis: 49, 0
- Transport, mitochondrial: 43, 0
- Cytosolic fatty acid synthesis: 40, 0
- Phenylalanine, tyrosine, and tryptophan biosynthesis (aromatic amino acids): 33, 0
- Sterol biosynthesis: 30, 0
- Pyrimidine metabolism: 21, 0
- Sphingoglycolipid metabolism: 20, 0
- Purine metabolism: 19, 0
- Glycine, serine, and threonine metabolism: 18, 0
- Phospholipid biosynthesis: 18, 0
- Glycolysis / Gluconeogenesis: 16, 0
- Oxidative phosphorylation: 15, 0
- Arginine metabolism: 12, 0
- Glutamate metabolism (aminosugars metabolism): 12, 0
- Pantothenate and CoA metabolism: 12, 0
- Branched chain amino acid metabolism (valine, leucine, and isoleucine): 11, 0
- Citrate cycle (TCA cycle): 10, 0
- Glycerol metabolism (glycerolipid metabolism): 10, 0
- Pentose phosphate pathway: 10, 0
- For modelling purposes: 10, 0
- Cysteine metabolism: 9, 0
- Histidine metabolism: 9, 0
- Transport, Extracellular: 9, 0
- Complex Alcohol Metabolism: 8, 0
- Lysine metabolism: 8, 0
- Nucleotide Salvage Pathway: 8, 0
- Pyruvate metabolism: 8, 0
- Proline biosynthesis: 7, 0
- Alanine and aspartate metabolism: 6, 0
- Anaplerotic reactions: 6, 0
- Fructose and mannose metabolism: 5, 0
- Other: 5, 0
- Methionine metabolism: 4, 0
- NAD biosynthesis: 4, 0
- One carbon pool by folate: 4, 0
- Phospholipid Biosynthesis: 4, 0
- Trehalose metabolism: 4, 0
- Fatty acid degradation: 3, 0
- Folate metabolism: 3, 0
- Histidine biosynthesis: 3, 0
- Riboflavin metabolism: 3, 0
- Thiamine (vitamin B1) metabolism: 3, 0
- Citric Acid Cycle: 2, 0
- Galactose metabolism: 2, 0
- Glutathione metabolism: 2, 0
- Glycogen metabolism: 2, 0
- Glycoprotein metabolism: 2, 0
- Metabolism of other sugars: 2, 0
- Nicotinic acid synthesis from TRP: 2, 0
- Phospholipid Metabolism: 2, 0
- Pyridoxine (vitamin B6) metabolism: 2, 0
- Starch and sucrose metabolism: 2, 0
- Transport, Mitochondrial: 2, 0
- Alternate Carbon Metabolism: 1, 0
- Aminosugars metabolism: 1, 0
- Arginine and Proline Metabolism: 1, 0
- Asparagine metabolism: 1, 0
- BI: 1, 0
- Glycerolipid Metabolism: 1, 0
- Methane metabolism: 1, 0
- Methionine Metabolism: 1, 0
- Mitochondrial type II fatty acid synthase: 1, 0
- Other Amino Acid Metabolism: 1, 0
- Purine and Pyrimidine Biosynthesis: 1, 0
- Tyrosine, Tryptophan, and Phenylalanine Metabolism: 1, 0
- Xylose Metabolism: 1, 0
- Pantothenate and CoA biosynthesis: 1, 0

Biomass reaction Biomass production, carbon limited: 0.003587 dAMP + 0.002432 dGMP + 0.051 AMP + 0.051 GMP + 0.003587 dTMP + 59.276 ATP + 0.028 L-tryptophan + 0.023371 alpha,alpha-trehalose + 0.32518 glycine + 0.35734 L-alanine + 0.04288 L-cysteine + 0.25371 L-serine + 0.17152 L-aspartate + 0.17152 L-asparagine + 0.19653 L-threonine + 0.268 L-glutamine + 0.25728 L-valine + 0.050027 L-methionine + 0.12864 L-proline + 0.268 L-glutamate + 0.17152 L-isoleucine + 0.25014 L-leucine + 0.23942 L-lysine + 0.13579 L-arginine + 0.075041 L-histidine + 0.11435 L-phenylalanine + 0.096481 L-tyrosine + 0.067 UMP + 0.002432 dCMP + 0.05 CMP + 0.02 sulfate + 1.1358 1,3-beta-D-glucan + 0.51852 glycogen + 0.82099 mannan + lipids => 59.276 ADP + 59.305 phosphate + biomass

Biomass reaction Model-specific reaction, used to group lipid formation for biomass production (carbon limited): 1.5e-05 zymosterol + 0.000125 ergosta-5,7,22,24(28)-tetraen-3beta-ol + 0.005603 ergosterol + 9.6e-05 episterol + 0.000114 fecosterol + 5.6e-05 4,4-dimethylzymosterol + 3.2e-05 lanosterol + 0.002884 phosphatidylcholines + 0.001531 1-phosphatidyl-1D-myo-inositols + 0.000812 ergosterol-ester + 0.000781 triglycerides + 0.000697 phosphatidylethanolamines + 0.000373 phosphatidylserine + 0.000206 acyl acids + 6.6e-05 inositol-mannose-P-inositol-P-D-ceramide + 0.000351 inositol-mannose-P-inositol-P-P-ceramide => lipids